One subsystem of Ralstonia solanacearum GMI1000 (ModelSEED/ProjectNotebooks), a genome-scale metabolic model of Ralstonia pseudosolanacearum GMI1000: 5 reactions and 6 genes.
The model file names no subsystems; reactions are grouped by the subsystem or pathway that their identifiers have in BiGG, VMH, KEGG or MetaCyc, so a group may be only a fragment of its pathway.

- L-Lyxitol + NADP ⇌ H+ + NADPH + L-Arabinose in the cytosol. L-Arabitol:NADP+ 1-oxidoreductase (EC 1.1.1.21), encoded by peg_1500.
- UTP + Glucose-1-phosphate ⇌ UDP-glucose + PPi in the cytosol. UTP:alpha-D-glucose-1-phosphate uridylyltransferase (EC 2.7.7.9), encoded by peg_3446 or peg_2237.
- 2 NAD + UDP-glucose + H2O ⇌ 2 NADH + 3 H+ + UDPglucuronate in the cytosol. UDPglucose:NAD+ oxidoreductase (EC 1.1.1.22), encoded by peg_913.
- D-Altronate → 2-keto-3-deoxygluconate + H2O in the cytosol. D-Altronate hydro-lyase (EC 4.2.1.7), encoded by peg_5053.
- D-Lyxulose + ATP ⇌ ADP + D-Xylulose5-phosphate in the cytosol. ATP:D-xylulose 5-phosphotransferase (EC 2.7.1.17), encoded by peg_2128.

Genes: peg_1500, peg_913, peg_3446, peg_2237, peg_5053, peg_2128

Subsystem: Pentose and glucuronate interconversions